One subsystem of Arnold2014_fum2_Cntl_Loopless_100140 (HAHerrmann/FluxSamplingCol0Fum2), a genome-scale metabolic model of Arabidopsis thaliana: 3 reactions and 7 genes.

1. Gln synthetase, EC 6.3.1.2
   Ammonia + ATP + Glutamate => H+, proton + ADP + Orthophosphate + Glutamine  (cytosol)
   Genes: 8*(GSR 1 or GLN1.3 or GLN1;4 or GSR2)

2. Gln synthetase, EC 6.3.1.2
   ATP + Glutamate + Ammonia => Orthophosphate + ADP + Glutamine + H+, proton  (chloroplast)
   Genes: 8*(GLN1.3 or GLN1;5 or GS2)

3. Gln synthetase, EC 6.3.1.2
   Glutamate + Ammonia + ATP => H+, proton + ADP + Orthophosphate + Glutamine  (mitochondrion)
   Genes: 8*(GS2) Closed in the default model.

Subsystem: glutamine synthesis